A KEGG organism pathway
Organism: Gimesia aquarii (Prokaryotes > Bacteria > Planctomycetota > Gimesia)
Derived from the reference map by orthology, which does not show that the pathway is active here.
Only part of this genome's gene assignments is listed here. (part 1 of 2)

Reaction sequence 1
(1) beta-D-Glucose 6-phosphate <=> D-Glucono-1,5-lactone 6-phosphate. beta-D-Glucose 6-phosphate + NADP+ <=> D-Glucono-1,5-lactone 6-phosphate + NADPH + H+ (R02736, EC 1.1.1.363, 1.1.1.49). Catalysed by glucose-6-phosphate 1-dehydrogenase: zwf (V144x_09310). Alternatively: beta-D-Glucose 6-phosphate + NAD+ <=> D-Glucono-1,5-lactone 6-phosphate + NADH + H+ (R10907, EC 1.1.1.363). Catalysed by glucose-6-phosphate 1-dehydrogenase: zwf.
(2) D-Glucono-1,5-lactone 6-phosphate <=> 6-Phospho-D-gluconate. D-Glucono-1,5-lactone 6-phosphate + H2O <=> 6-Phospho-D-gluconate (R02035, EC 3.1.1.31). Catalysed by 6-phosphogluconolactonase: pgl_1 (V144x_15450), pgl_2 (V144x_25530), pgl_3 (V144x_36070), pgl_4 (V144x_54920).
(3) 6-Phospho-D-gluconate <=> D-Ribulose 5-phosphate. 6-Phospho-D-gluconate + NADP+ <=> D-Ribulose 5-phosphate + CO2 + NADPH + H+ (R01528, EC 1.1.1.44). Catalysed by 6-phosphogluconate dehydrogenase: gndA (V144x_36150). Alternatively: 6-Phospho-D-gluconate + NAD+ <=> D-Ribulose 5-phosphate + CO2 + NADH + H+ (R10221, EC 1.1.1.343). Catalysed by 6-phosphogluconate dehydrogenase: gndA.
(4) D-Ribulose 5-phosphate <=> D-Xylulose 5-phosphate (R01529, EC 5.1.3.1). Catalysed by ribulose-phosphate 3-epimerase: rpe (V144x_33590).
(5) From the product of step 3: D-Ribulose 5-phosphate <=> D-Ribose 5-phosphate. D-Ribose 5-phosphate <=> D-Ribulose 5-phosphate (R01056, EC 5.3.1.6). Catalysed by ribose 5-phosphate isomerase B: ywlF_1 (V144x_45790), ywlF_2 (V144x_50490).
(6) D-Ribose 5-phosphate + D-Xylulose 5-phosphate <=> Sedoheptulose 7-phosphate + D-Glyceraldehyde 3-phosphate. Sedoheptulose 7-phosphate + D-Glyceraldehyde 3-phosphate <=> D-Ribose 5-phosphate + D-Xylulose 5-phosphate (R01641, EC 2.2.1.1). Catalysed by transketolase: tktA (V144x_07480), dxs_1 (V144x_07490).
(7) Sedoheptulose 7-phosphate + D-Glyceraldehyde 3-phosphate <=> D-Erythrose 4-phosphate + D-Fructose 6-phosphate (R08575, EC 2.2.1.2). Catalysed by transaldolase: tal_2 (V144x_43460).
(8) D-Erythrose 4-phosphate + D-Xylulose 5-phosphate <=> D-Fructose 6-phosphate + D-Glyceraldehyde 3-phosphate. D-Fructose 6-phosphate + D-Glyceraldehyde 3-phosphate <=> D-Erythrose 4-phosphate + D-Xylulose 5-phosphate (R01067, EC 2.2.1.1). Catalysed by transketolase: tktA, dxs_1.
(9) D-Fructose 6-phosphate <=> alpha-D-Glucose 6-phosphate. alpha-D-Glucose 6-phosphate <=> D-Fructose 6-phosphate (R13199, EC 5.3.1.9). Catalysed by glucose-6-phosphate isomerase: pgi (V144x_55440).
(10) alpha-D-Glucose 6-phosphate <=> beta-D-Glucose 6-phosphate (R02739, EC 5.3.1.9). Catalysed by glucose-6-phosphate isomerase: pgi.

Reaction sequence 2 (genes listed for only part of it)
(1) Oxaloacetate + Propanoyl-CoA <=> 2-Methylcitrate. 2-Methylcitrate + CoA <=> Propanoyl-CoA + Oxaloacetate + H2O (R00931, EC 2.3.3.5). Catalysed by 2-methylcitrate synthase: prpC (V144x_13130), citZ_2 (V144x_14580).
(2) 2-Methylcitrate <=> 2-Methyl-trans-aconitate. Reaction R11263.
(3) 2-Methyl-trans-aconitate <=> (Z)-But-2-ene-1,2,3-tricarboxylate. Reaction R11264.
- Alternative to steps 2-3: 2-Methylcitrate <=> (Z)-But-2-ene-1,2,3-tricarboxylate. 2-Methylcitrate <=> (Z)-But-2-ene-1,2,3-tricarboxylate + H2O (R04424, EC 4.2.1.79). Catalysed by 2-methylcitrate dehydratase: prpD (V144x_13140).
(4) (Z)-But-2-ene-1,2,3-tricarboxylate <=> (2S,3R)-3-Hydroxybutane-1,2,3-tricarboxylate. (2S,3R)-3-Hydroxybutane-1,2,3-tricarboxylate <=> (Z)-But-2-ene-1,2,3-tricarboxylate + H2O (R04425, EC 4.2.1.99). Catalysed by aconitate hydratase A / 2-methylisocitrate dehydratase: acn (V144x_45630).
(5) (2S,3R)-3-Hydroxybutane-1,2,3-tricarboxylate <=> Succinate. (2S,3R)-3-Hydroxybutane-1,2,3-tricarboxylate <=> Pyruvate + Succinate (R00409, EC 4.1.3.30). Catalysed by methylisocitrate lyase: prpB (V144x_13120).
(6) Succinate <=> Fumarate. Quinone + Succinate <=> Hydroquinone + Fumarate (R02164, EC 1.3.5.1). Catalysed by succinate dehydrogenase flavoprotein subunit: frdA (V144x_45000); succinate dehydrogenase iron-sulfur subunit: frdB (V144x_44990).
(7) Fumarate <=> (S)-Malate. (S)-Malate <=> Fumarate + H2O (R01082, EC 4.2.1.2). Catalysed by fumarate hydratase, class II: fumC (V144x_56350).
(8) (S)-Malate <=> Oxaloacetate. (S)-Malate + NAD+ <=> Oxaloacetate + NADH + H+ (R00342, EC 1.1.1.37). Catalysed by malate dehydrogenase: mdh (V144x_24280).

Reaction sequence 3
(1) Sulfate <=> Adenylyl sulfate. ATP + Sulfate <=> Diphosphate + Adenylyl sulfate (R00529, EC 2.7.7.4). Catalysed by sulfate adenylyltransferase: sat (V144x_25370).
(2) Adenylyl sulfate <=> 3'-Phosphoadenylyl sulfate. ATP + Adenylyl sulfate <=> ADP + 3'-Phosphoadenylyl sulfate (R00509, EC 2.7.1.25). Catalysed by adenylylsulfate kinase: cysC (V144x_14980).
(3) 3'-Phosphoadenylyl sulfate <=> Sulfite. Thioredoxin + 3'-Phosphoadenylyl sulfate <=> Thioredoxin disulfide + Sulfite + Adenosine 3',5'-bisphosphate (R02021, EC 1.8.4.8). Catalysed by phosphoadenosine phosphosulfate reductase: cysH (V144x_20410).
(4) Sulfite <=> Hydrogen sulfide. Hydrogen sulfide + 6 Oxidized ferredoxin + 3 H2O <=> Sulfite + 6 Reduced ferredoxin + 6 H+ (R00859, EC 1.8.7.1). Catalysed by sulfite reductase (ferredoxin): sir (V144x_20560).

Reaction sequence 4
(1) Acetyl-CoA <=> Acetyl phosphate. Acetyl-CoA + Orthophosphate <=> CoA + Acetyl phosphate (R00230, EC 2.3.1.8). Catalysed by putative phosphotransacetylase: pduL (V144x_11560).
(2) Acetyl phosphate <=> Acetate. ATP + Acetate <=> ADP + Acetyl phosphate (R00315, EC 2.7.2.1). Catalysed by acetate kinase: ackA_1 (V144x_11530), ackA_2 (V144x_22720).

Reaction sequence 5 (genes listed for only part of it)
(1) Acetyl-CoA <=> Pyruvate. 2 Reduced ferredoxin + Acetyl-CoA + CO2 + 2 H+ <=> 2 Oxidized ferredoxin + Pyruvate + CoA (R01196, EC 1.2.7.11). Catalysed by 2-oxoglutarate/2-oxoacid ferredoxin oxidoreductase subunit alpha: korA (V144x_07410); 2-oxoglutarate/2-oxoacid ferredoxin oxidoreductase subunit beta: korB (V144x_07420).
(2) Pyruvate <=> Phosphoenolpyruvate. ATP + Pyruvate + H2O <=> AMP + Phosphoenolpyruvate + Orthophosphate (R00199, EC 2.7.9.2). Catalysed by pyruvate, water dikinase: ppsA_1 (V144x_26320). Alternatively: ATP + Pyruvate + Orthophosphate <=> AMP + Phosphoenolpyruvate + Diphosphate (R00206, EC 2.7.9.1). Catalysed by pyruvate, orthophosphate dikinase: ppdK (V144x_46270).
(3) Phosphoenolpyruvate <=> Oxaloacetate. Reaction R00345.
- Alternative to steps 2-3: Pyruvate <=> Oxaloacetate. ATP + Pyruvate + HCO3- <=> ADP + Orthophosphate + Oxaloacetate (R00344, EC 6.4.1.1). Catalysed by pyruvate carboxylase: cfiB (V144x_15250).
(4) Oxaloacetate <=> (S)-Malate. Reaction R00342 (mdh), as in step 8 of reaction sequence 2.
(5) (S)-Malate <=> Fumarate. Reaction R01082 (fumC), as in step 7 of reaction sequence 2.
(6) Fumarate <=> Succinate. Reaction R02164 (frdA, frdB), as in step 6 of reaction sequence 2.
(7) Succinate <=> Succinyl-CoA. ATP + Succinate + CoA <=> ADP + Orthophosphate + Succinyl-CoA (R00405, EC 6.2.1.5). Catalysed by succinyl-CoA synthetase alpha subunit: sucD_2 (V144x_44160); succinyl-CoA synthetase beta subunit: sucC (V144x_44170).
(8) Succinyl-CoA <=> 2-Oxoglutarate. 2 Reduced ferredoxin + Succinyl-CoA + CO2 + 2 H+ <=> 2 Oxidized ferredoxin + 2-Oxoglutarate + CoA (R01197, EC 1.2.7.11, 1.2.7.3). Catalysed by 2-oxoglutarate/2-oxoacid ferredoxin oxidoreductase subunit alpha: korA; 2-oxoglutarate/2-oxoacid ferredoxin oxidoreductase subunit beta: korB.
(9) 2-Oxoglutarate <=> Isocitrate. Reaction R00267.
(10) Isocitrate <=> cis-Aconitate. Isocitrate <=> cis-Aconitate + H2O (R01900, EC 4.2.1.3). Catalysed by aconitate hydratase A / 2-methylisocitrate dehydratase: acn.
(11) cis-Aconitate <=> Citrate. Citrate <=> cis-Aconitate + H2O (R01325, EC 4.2.1.3). Catalysed by aconitate hydratase A / 2-methylisocitrate dehydratase: acn.
(12) Citrate <=> (3S)-Citryl-CoA. Reaction R01322.
(13) (3S)-Citryl-CoA <=> Oxaloacetate + Acetyl-CoA. Reaction R00354.

Reaction sequence 6 (genes listed for only part of it)
(1) CO2 + D-Ribulose 1,5-bisphosphate <=> 3-Phospho-D-glycerate. Reaction R00024.
(2) 3-Phospho-D-glycerate <=> 3-Phospho-D-glyceroyl phosphate. ATP + 3-Phospho-D-glycerate <=> ADP + 3-Phospho-D-glyceroyl phosphate (R01512, EC 2.7.2.3). Catalysed by phosphoglycerate kinase: pgk (V144x_52440).
(3) 3-Phospho-D-glyceroyl phosphate <=> D-Glyceraldehyde 3-phosphate. D-Glyceraldehyde 3-phosphate + Orthophosphate + NAD+ <=> 3-Phospho-D-glyceroyl phosphate + NADH + H+ (R01061, EC 1.2.1.12). Catalysed by glyceraldehyde 3-phosphate dehydrogenase (phosphorylating): gapA (V144x_33580).
(4) D-Glyceraldehyde 3-phosphate <=> Glycerone phosphate. Reaction R01015.
(5) D-Glyceraldehyde 3-phosphate + Glycerone phosphate <=> D-Fructose 1,6-bisphosphate. D-Fructose 1,6-bisphosphate <=> Glycerone phosphate + D-Glyceraldehyde 3-phosphate (R01068, EC 4.1.2.13). Catalysed by fructose-bisphosphate aldolase, class II: fba (V144x_48320).
(6) D-Fructose 1,6-bisphosphate <=> D-Fructose 6-phosphate. Reaction R00762.
(7) D-Fructose 6-phosphate + D-Glyceraldehyde 3-phosphate <=> D-Erythrose 4-phosphate + D-Xylulose 5-phosphate. Reaction R01067 (tktA, dxs_1), as in step 8 of reaction sequence 1.
(8) D-Erythrose 4-phosphate + Glycerone phosphate <=> Sedoheptulose 1,7-bisphosphate. Sedoheptulose 1,7-bisphosphate <=> Glycerone phosphate + D-Erythrose 4-phosphate (R01829, EC 4.1.2.13). Catalysed by fructose-bisphosphate aldolase, class II: fba.
(9) From the product of step 7: D-Erythrose 4-phosphate + D-Fructose 6-phosphate <=> Sedoheptulose 7-phosphate + D-Glyceraldehyde 3-phosphate. Reaction R08575 (tal_2), as in step 7 of reaction sequence 1.
(10) From the product of step 8: Sedoheptulose 1,7-bisphosphate <=> Sedoheptulose 7-phosphate. Reaction R01845.
(11) Sedoheptulose 7-phosphate + D-Glyceraldehyde 3-phosphate <=> D-Ribose 5-phosphate + D-Xylulose 5-phosphate. Reaction R01641 (tktA, dxs_1), as in step 6 of reaction sequence 1.
(12) D-Ribose 5-phosphate <=> D-Ribulose 5-phosphate. Reaction R01056 (ywlF_1, ywlF_2), as in step 5 of reaction sequence 1.
(13) From the product of step 11: D-Xylulose 5-phosphate <=> D-Ribulose 5-phosphate. Reaction R01529 (rpe), as in step 4 of reaction sequence 1.
(14) D-Ribulose 5-phosphate <=> D-Ribulose 1,5-bisphosphate. Reaction R01523.

Reaction sequence 7 (genes listed for only part of it)
(1) Glycine <=> L-Serine. 5,10-Methylenetetrahydrofolate + Glycine + H2O <=> Tetrahydrofolate + L-Serine (R00945, EC 2.1.2.1). Catalysed by glycine hydroxymethyltransferase: glyA (V144x_36750).
(2) L-Serine <=> Hydroxypyruvate. L-Serine + Glyoxylate <=> Hydroxypyruvate + Glycine (R00588, EC 2.6.1.45). Catalysed by alanine-glyoxylate transaminase / serine-glyoxylate transaminase / serine-pyruvate transaminase: pucG (V144x_09650).
(3) Hydroxypyruvate <=> D-Glycerate. Reaction R01388.
(4) D-Glycerate <=> 2-Phospho-D-glycerate. D-Glycerate + ATP <=> 2-Phospho-D-glycerate + ADP (R08572, EC 2.7.1.165). Catalysed by glycerate 2-kinase: ttuD (V144x_48390).
(5) 2-Phospho-D-glycerate <=> Phosphoenolpyruvate. 2-Phospho-D-glycerate <=> Phosphoenolpyruvate + H2O (R00658, EC 4.2.1.11). Catalysed by enolase 1/2/3: eno_1 (V144x_03390), eno_2 (V144x_25770).
(6) Phosphoenolpyruvate <=> Oxaloacetate. Reaction R00345.
(7) Oxaloacetate <=> (S)-Malate. Reaction R00342 (mdh), as in step 8 of reaction sequence 2.
(8) (S)-Malate <=> L-Malyl-CoA. Reaction R01256.
(9) L-Malyl-CoA <=> Glyoxylate. Reaction R00473.
(10) Glyoxylate <=> Glycine. Reaction R00588 (pucG), as in step 2 of reaction sequence 7.

Reaction sequence 8 (genes listed for only part of it)
(1) D-Gluconic acid <=> 2-Dehydro-3-deoxy-D-gluconate. Reaction R01538.
(2) 2-Dehydro-3-deoxy-D-gluconate <=> 2-Dehydro-3-deoxy-6-phospho-D-gluconate. ATP + 2-Dehydro-3-deoxy-D-gluconate <=> ADP + 2-Dehydro-3-deoxy-6-phospho-D-gluconate (R01541, EC 2.7.1.45). Catalysed by 2-dehydro-3-deoxygluconokinase: kdgK_1 (V144x_00910).
(3) 2-Dehydro-3-deoxy-6-phospho-D-gluconate <=> D-Glyceraldehyde 3-phosphate + Pyruvate (R05605, EC 4.1.2.14). Catalysed by 2-dehydro-3-deoxyphosphogluconate aldolase / (4S)-4-hydroxy-2-oxoglutarate aldolase: kdgA (V144x_34240).
(4) D-Glyceraldehyde 3-phosphate <=> 3-Phospho-D-glyceroyl phosphate. Reaction R01061 (gapA), as in step 3 of reaction sequence 6.
(5) 3-Phospho-D-glyceroyl phosphate <=> 3-Phospho-D-glycerate. Reaction R01512 (pgk), as in step 2 of reaction sequence 6.

Reaction sequence 9 (genes listed for only part of it)
(1) D-Ribulose 5-phosphate + Formaldehyde <=> D-arabino-Hex-3-ulose 6-phosphate (R05338, EC 4.1.2.43). Catalysed by 3-hexulose-6-phosphate synthase: hxlA (V144x_01020).
(2) D-arabino-Hex-3-ulose 6-phosphate <=> D-Fructose 6-phosphate. Reaction R05339.
(3) D-Fructose 6-phosphate <=> D-Fructose 1,6-bisphosphate. ATP + D-Fructose 6-phosphate <=> ADP + D-Fructose 1,6-bisphosphate (R00756, EC 2.7.1.11). Catalysed by ATP-dependent phosphofructokinase / diphosphate-dependent phosphofructokinase: pfkA1_1 (V144x_29650), pfkA1_2 (V144x_36130), pfp (V144x_54630).
(4) D-Fructose 1,6-bisphosphate <=> D-Glyceraldehyde 3-phosphate. Reaction R01068 (fba), as in step 5 of reaction sequence 6.

Reaction sequence 10
(1) Nitrate => Nitrite. Nitrite + Acceptor + H2O <=> Nitrate + Reduced acceptor (R00798, EC 1.7.99.-). Catalysed by nitrate reductase (cytochrome): napA (V144x_45070). Alternatively: 2 Ferrocytochrome + Nitrate <=> 2 Ferricytochrome + Nitrite + H2O (R03071, EC 1.9.6.1). Catalysed by nitrate reductase (cytochrome): napA.
(2) Nitrite <=> Ammonia. Ammonia + 3 NAD+ + 2 H2O <=> Nitrite + 3 NADH + 3 H+ (R00787, EC 1.7.1.15). Catalysed by nitrite reductase (NADH) large subunit: nasD (V144x_29770). Alternatively: Ammonia + 2 H2O + 6 Ferricytochrome c <=> Nitrite + 6 Ferrocytochrome c + 6 H+ (R05712, EC 1.7.2.2). Catalysed by nitrite reductase (cytochrome c-552): nrfA (V144x_08580); cytochrome c nitrite reductase small subunit: nrfH (V144x_08590).

Further reactions
- Acetyl-CoA <=> Malonyl-CoA. ATP + Acetyl-CoA + HCO3- <=> ADP + Orthophosphate + Malonyl-CoA (R00742, EC 6.4.1.2). Catalysed by acetyl-CoA carboxylase, biotin carboxylase subunit: accC (V144x_54650); acetyl-CoA carboxylase carboxyl transferase subunit beta: accD (V144x_33610); acetyl-CoA carboxylase biotin carboxyl carrier protein: accB (V144x_54660).
- Propenoyl-CoA <=> Propanoyl-CoA. Propanoyl-CoA + NADP+ <=> Propenoyl-CoA + NADPH + H+ (R00919, EC 1.3.1.-). Catalysed by acrylyl-CoA reductase (NADPH): acuI (V144x_49880).
- Acetoacetyl-CoA <=> Acetyl-CoA. 2 Acetyl-CoA <=> CoA + Acetoacetyl-CoA (R00238, EC 2.3.1.9). Catalysed by acetyl-CoA C-acetyltransferase: thlA (V144x_23910).
- Oxaloacetate + Acetyl-CoA <=> Citrate. Citrate + CoA <=> Acetyl-CoA + H2O + Oxaloacetate (R00351, EC 2.3.3.1, 2.3.3.5). Catalysed by citrate synthase: citZ_1 (V144x_06650); 2-methylcitrate synthase: prpC, citZ_2.
- 2-Oxoglutarate <=> L-Glutamate. L-Glutamate + NADP+ + H2O <=> 2-Oxoglutarate + Ammonia + NADPH + H+ (R00248, EC 1.4.1.13, 1.4.1.3, 1.4.1.4). Catalysed by glutamate dehydrogenase (NAD(P)+): gdhA_2 (V144x_44690); glutamate dehydrogenase (NADP+): gdhA_1 (V144x_33120); glutamate synthase (NADPH) large chain: gltB_3 (V144x_49090); glutamate synthase (NADPH) small chain: gltB_2 (V144x_49080).
- 5-Aminopentanoate <=> 5-Oxopentanoate. 5-Aminopentanoate + 2-Oxoglutarate <=> 5-Oxopentanoate + L-Glutamate (R02274, EC 2.6.1.48). Catalysed by 4-aminobutyrate aminotransferase / (S)-3-amino-2-methylpropionate transaminase / 5-aminovalerate transaminase: davT_1 (V144x_39040).
- (S)-2-Hydroxyglutarate <=> 2-Oxoglutarate. (S)-2-Hydroxyglutarate + Quinone <=> 2-Oxoglutarate + Hydroquinone (R12217, EC 1.1.5.13). Catalysed by (S)-2-hydroxyglutarate dehydrogenase: lhgO (V144x_18650).
- L-2-Aminoadipate 6-semialdehyde <=> L-2-Aminoadipate (R13037). Catalysed by L-aminoadipate-semialdehyde dehydrogenase: gabD (V144x_41750).
- trans-Cinnamate <=> cis-3-(3-Carboxyethenyl)-3,5-cyclohexadiene-1,2-diol. trans-Cinnamate + Oxygen + NADH + H+ <=> cis-3-(3-Carboxyethenyl)-3,5-cyclohexadiene-1,2-diol + NAD+ (R06783, EC 1.14.12.19). Catalysed by 3-phenylpropionate/trans-cinnamate dioxygenase ferredoxin component: nagAb_1 (V144x_46080).
- Phenylacetic acid <=> Phenylacetyl-CoA. ATP + Phenylacetic acid + CoA <=> AMP + Diphosphate + Phenylacetyl-CoA (R02539, EC 6.2.1.30). Catalysed by phenylacetate-CoA ligase: paaK (V144x_06570).
- CO2 <=> Formylmethanofuran. Formylmethanofuran + 2 Oxidized ferredoxin + H2O <=> Methanofuran + 2 Reduced ferredoxin + CO2 + 2 H+ (R03015, EC 1.2.7.12). Catalysed by formylmethanofuran dehydrogenase subunit A: fhcA (V144x_22240); formylmethanofuran dehydrogenase subunit C: fhcC (V144x_38740).
- Formylmethanofuran <=> 5-Formyl-5,6,7,8-tetrahydromethanopterin. Formylmethanofuran + 5,6,7,8-Tetrahydromethanopterin <=> Methanofuran + 5-Formyl-5,6,7,8-tetrahydromethanopterin (R03390, EC 2.3.1.101). Catalysed by formylmethanofuran--tetrahydromethanopterin N-formyltransferase: fhcD (V144x_21320).
- 5-Formyl-5,6,7,8-tetrahydromethanopterin <=> 5,10-Methenyltetrahydromethanopterin. 5,10-Methenyltetrahydromethanopterin + H2O <=> 5-Formyl-5,6,7,8-tetrahydromethanopterin + H+ (R03464, EC 3.5.4.27). Catalysed by methenyltetrahydromethanopterin cyclohydrolase: mch (V144x_45740).
- Acetate <=> Acetyl-CoA. ATP + Acetate + CoA <=> AMP + Diphosphate + Acetyl-CoA (R00235, EC 6.2.1.1). Catalysed by acetyl-CoA synthetase: acsA (V144x_56750).
- 10-Formyltetrahydrofolate <=> 5,10-Methenyltetrahydrofolate. 5,10-Methenyltetrahydrofolate + H2O <=> 10-Formyltetrahydrofolate + H+ (R01655, EC 3.5.4.9). Catalysed by methylenetetrahydrofolate dehydrogenase (NADP+) / methenyltetrahydrofolate cyclohydrolase: folD (V144x_20580).
- 5,10-Methenyltetrahydrofolate <=> 5,10-Methylenetetrahydrofolate. 5,10-Methylenetetrahydrofolate + NADP+ <=> 5,10-Methenyltetrahydrofolate + NADPH (R01220, EC 1.5.1.5). Catalysed by methylenetetrahydrofolate/methylenetetrahydromethanopterin dehydrogenase (NADP+): mtdA (V144x_46830); methylenetetrahydrofolate dehydrogenase (NADP+) / methenyltetrahydrofolate cyclohydrolase: folD.
- 5,10-Methylenetetrahydrofolate <=> 5-Methyltetrahydrofolate. 5-Methyltetrahydrofolate + NAD+ <=> 5,10-Methylenetetrahydrofolate + NADH + H+ (R07168, EC 1.5.1.54). Catalysed by methylenetetrahydrofolate reductase (NADH): metF (V144x_58070).
- (2R)-O-Phospho-3-sulfolactate <=> (2R)-3-Sulfolactate. (2R)-O-Phospho-3-sulfolactate + H2O <=> (2R)-3-Sulfolactate + Orthophosphate (R05789, EC 3.1.3.71). Catalysed by 2-phosphosulfolactate phosphatase: comB (V144x_36590).
- (2R)-3-Sulfolactate <=> 3-Sulfopyruvate. (2R)-3-Sulfolactate + NAD+ <=> 3-Sulfopyruvate + NADH + H+ (R07136, EC 1.1.1.37). Catalysed by malate dehydrogenase: mdh.

This pathway is Microbial metabolism in diverse environments - Gimesia aquarii.
KEGG pathway gaw01120
Class: Pathway map
